Cofactor and Prosthetic Group Biosynthesis in an organism or community that the file does not name
Subsystem of MegaModel for ASV06060;seqs=263;samples=10 from 1 members (ModelSEED/MicrobiomeNotebooks), a genome-scale metabolic model of an organism or community that the file does not name. It holds 64 reactions and 41 genes.
The model file names no subsystems; reactions are grouped by the subsystem or pathway that their identifiers have in BiGG, VMH, KEGG or MetaCyc, so a group may be only a fragment of its pathway.

- apoprotein + CoA -> adenosine 3,5-bismonophosphate(4-) + acyl carrier protein + H+ in the cytosol. acyl-carrier protein synthase (EC 2.7.8.7), encoded by BN1242_RS02505. MetaNetX MNXR81542.
- 8-Amino-7-oxononanoate + S-Adenosyl-L-methionine <-> S-Adenosyl-4-methylthio-2-oxobutanoate + 7,8-Diaminononanoate in the cytosol. adenosylmethionine-8-amino-7-oxononanoate transaminase (EC 2.6.1.62), encoded by BN1242_RS12425 or BN1242_RS05765. MetaNetX MNXR700.
- Cobinamide + ATP + H+ <-> Adenosyl cobinamide + triphosphate(5-) in the cytosol. Cobinamide adenyltransferase (EC 2.5.1.17), no gene assigned. MetaNetX MNXR81868.
- Adenosyl cobinamide + ATP -> Adenosyl cobinamide phosphate + ADP + H+ in the cytosol. Adenosyl cobinamide kinase (EC 2.7.1.156), no gene assigned. MetaNetX MNXR81559.
- Adenosyl cobinamide phosphate + GTP + H+ -> Adenosine-GDP-cobinamide + Diphosphate in the cytosol. Adenosyl cobinamide phosphate guanyltransferase (EC 2.7.1.156), no gene assigned. MetaNetX MNXR356.
- N1-(alpha-D-ribosyl)-5,6-dimethylbenzimidazole + Adenosine-GDP-cobinamide -> Adenosylcobalamin + GMP + H+ in the cytosol. Adenosylcobalamin 5-phosphate synthase (EC 3.1.3.73), no gene assigned. MetaNetX MNXR81563.
- Dihydropteroate + ATP + L-glutamate -> ADP + 7,8-Dihydrofolate + H+ + phosphate in the cytosol. dihydrofolate synthase (EC 6.3.2.12), encoded by BN1242_RS10395 and BN1242_RS10395. MetaNetX MNXR32670.
- 7,8-Dihydrofolate + H+ + NADPH <-> 5,6,7,8-Tetrahydrofolate + NADP+ in the cytosol. Dihydrofolate Reductase (EC 1.5.1.3), encoded by BN1242_RS12390. Rhea 15012; KEGG R00939; MetaNetX MNXR97401.
- Dephospho-CoA + ATP -> ADP + CoA + H+ in the cytosol. Dephospho Coenzyme A Kinase (EC 2.7.1.24), encoded by BN1242_RS10020. Rhea 18248; KEGG R00130; MetaNetX MNXR97762.
- D-Erythrose 4-phosphate + H2O + NAD+ <-> 4-Phospho-D-erythronate + 2 H+ + NADH in the cytosol. Erythrose 4-phosphate dehydrogenase (EC 1.2.1.72), encoded by BN1242_RS08615 or BN1242_RS10025. MetaNetX MNXR1822.
- GTP + H2O -> 7,8-dihydroneopterin 3-triphosphate(4-) + Formate + H+ in the cytosol. GTP Cyclohydrolase I (EC 3.5.4.16), encoded by BN1242_RS12010. Rhea 17476; KEGG R00424; MetaNetX MNXR100453.
- ATP + GTP -> Guanosine 3-diphosphate 5-triphosphate + AMP + H+ in the cytosol. GTP diphosphokinase (EC 2.7.6.5), encoded by BN1242_RS10630 or BN1242_RS00645 or BN1242_RS04625. MetaNetX MNXR69192.
- 4-hydroxybenzoate + all-trans-Octaprenyl diphosphate -> 3-Octaprenyl-4-hydroxybenzoate + Diphosphate in the cytosol. Hydroxybenzoate octaprenyltransferase (EC 2.5.1.39), no gene assigned. MetaNetX MNXR55621.
- 3-Octaprenyl-4-hydroxybenzoate + H+ -> 2-Octaprenylphenol + CO2 in the cytosol. Octaprenyl-hydroxybenzoate decarboxylase (EC 4.1.1.-), no gene assigned. MetaNetX MNXR3978.
- 2-Octaprenylphenol + 2 ATP + 3 H2O + NAD+ -> 2-Octaprenyl-6-hydroxyphenol + 2 ADP + 3 H+ + NADH + 2 phosphate in the cytosol. 2-Octaprenylphenol hydroxylase (anaerobic), no gene assigned. MetaNetX MNXR3981.
- 2-Octaprenyl-6-hydroxyphenol + S-Adenosyl-L-methionine -> 2-Octaprenyl-6-methoxyphenol + S-Adenosyl-L-homocysteine + H+ in the cytosol. 2-octaprenyl-6-hydroxyphenol methylase (EC 2.1.1.222, 2.1.1.64), no gene assigned. MetaNetX MNXR3953.
- 2-Octaprenyl-6-methoxyphenol + 2 ATP + 3 H2O + NAD+ -> 2-Octaprenyl-6-methoxy-1,4-benzoquinol + 2 ADP + 3 H+ + NADH + 2 phosphate in the cytosol. 2-octaprenyl-6-methoxyphenol hydroxylase (anaerobic) (EC 1.14.13.-), no gene assigned.
- 2-Octaprenyl-6-methoxy-1,4-benzoquinol + S-Adenosyl-L-methionine -> 2-Octaprenyl-3-methyl-6-methoxy- 1,4-benzoquinol + S-Adenosyl-L-homocysteine + H+ in the cytosol. 2-Octaprenyl-6-methoxy-benzoquinol methylase (EC 2.1.1.201), no gene assigned. MetaNetX MNXR69584.
- 2-Octaprenyl-3-methyl-6-methoxy- 1,4-benzoquinol + 2 ATP + 3 H2O + NAD+ -> 2-Octaprenyl-3-methyl-5-hydroxy-6-methoxy-1,4-benzoquinol + 2 ADP + 3 H+ + NADH + 2 phosphate in the cytosol. 2-Octaprenyl-3-methyl-6-methoxy-1,4-benzoquinol hydroxylase (anaerobic) (EC 1.14.13.-), no gene assigned. MetaNetX MNXR69587.
- 2-Octaprenyl-3-methyl-5-hydroxy-6-methoxy-1,4-benzoquinol + S-Adenosyl-L-methionine -> S-Adenosyl-L-homocysteine + H+ + Ubiquinol-8 in the cytosol. 3-Dimethylubiquinonol 3-methyltransferase (EC 2.1.1.64), no gene assigned. MetaNetX MNXR1632.
- 4-Amino-5-hydroxymethyl-2-methylpyrimidine + ATP -> 4-Amino-2-methyl-5-phosphomethylpyrimidine + ADP + H+ in the cytosol. hydroxymethylpyrimidine kinase (ATP) (EC 2.7.1.49), encoded by BN1242_RS06530. MetaNetX MNXR2985.
- 4-Amino-2-methyl-5-phosphomethylpyrimidine + ATP -> 2-Methyl-4-amino-5-hydroxymethylpyrimidine diphosphate + ADP in the cytosol. phosphomethylpyrimidine kinase (EC 2.7.4.7), encoded by BN1242_RS06530. MetaNetX MNXR69768.
- chorismate <-> Isochorismate in the cytosol. isochorismate synthase (EC 5.4.99.6), encoded by BN1242_RS09255 or BN1242_RS09255. MetaNetX MNXR3070.
- 2-C-methyl-D-erythritol 4-phosphate + CTP + H+ -> 4-(cytidine 5-diphospho)-2-C-methyl-D-erythritol + Diphosphate in the cytosol. 2-C-methyl-D-erythritol 4-phosphate cytidylyltransferase (EC 2.7.7.60), encoded by BN1242_RS04130 or BN1242_RS00045. MetaNetX MNXR69431.
- 4-(cytidine 5-diphospho)-2-C-methyl-D-erythritol + ATP -> 2-phospho-4-(cytidine 5-diphospho)-2-C-methyl-D-erythritol + ADP + H+ in the cytosol. 4-(cytidine 5-diphospho)-2-C-methyl-D-erythritol kinase (EC 2.7.1.148), encoded by BN1242_RS00900. MetaNetX MNXR1102.
- 2-phospho-4-(cytidine 5-diphospho)-2-C-methyl-D-erythritol -> 2-C-methyl-D-erythritol 2,4-cyclodiphosphate + CMP in the cytosol. 2-C-methyl-D-erythritol 2,4-cyclodiphosphate synthase (EC 4.6.1.12), encoded by BN1242_RS00050. MetaNetX MNXR3474.
- 2-C-methyl-D-erythritol 2,4-cyclodiphosphate + NADH -> 1-hydroxy-2-methyl-2-(E)-butenyl 4-diphosphate + H2O + NAD+ in the cytosol. 2C-methyl-D-erythritol 2,4 cyclodiphosphate dehydratase (EC 1.17.7.1), encoded by BN1242_RS11100. MetaNetX MNXR55700.
- 1-hydroxy-2-methyl-2-(E)-butenyl 4-diphosphate + H+ + NADH -> Dimethylallyl diphosphate + H2O + NAD+ in the cytosol. 1-hydroxy-2-methyl-2-(E)-butenyl 4-diphosphate reductase (dmpp) (EC 1.17.1.2), encoded by BN1242_RS11055. MetaNetX MNXR68731.
- Dimethylallyl diphosphate + Isopentenyl diphosphate -> Geranyl diphosphate + Diphosphate in the cytosol. Dimethylallyltranstransferase (EC 2.5.1.1), encoded by unknown genes and BN1242_RS11455. Rhea 22411; KEGG R01658; MetaNetX MNXR97512.
- Geranyl diphosphate + Isopentenyl diphosphate -> Farnesyl diphosphate + Diphosphate in the cytosol. Geranyltranstransferase (EC 2.5.1.10), encoded by unknown genes and BN1242_RS11455. Rhea 19364; KEGG R02003; MetaNetX MNXR99634.
- Farnesyl diphosphate + H2O + Protoheme -> Heme O + Diphosphate in the cytosol. Heme O synthase (EC 2.5.1.-), encoded by BN1242_RS06680. MetaNetX MNXR83103.
- Farnesyl diphosphate + 8 Isopentenyl diphosphate -> 8 Diphosphate + Undecaprenyl diphosphate in the cytosol. Undecaprenyl diphosphate synthase (EC 2.5.1.31), no gene assigned. MetaNetX MNXR55990.
- Isopentenyl diphosphate <-> Dimethylallyl diphosphate in the cytosol. Isopentenyl-Diphosphate D-Isomerase (EC 5.3.3.2), encoded by BN1242_RS01670. Rhea 23287; KEGG R01123; MetaNetX MNXR100796.
- 1-hydroxy-2-methyl-2-(E)-butenyl 4-diphosphate + H+ + NADH -> H2O + Isopentenyl diphosphate + NAD+ in the cytosol. 1-hydroxy-2-methyl-2-(E)-butenyl 4-diphosphate reductase (ipdp) (EC 1.17.1.2), encoded by BN1242_RS11055. MetaNetX MNXR55660.
- ATP + NAD+ -> ADP + H+ + NADP+ in the cytosol. NAD Kinase (EC 2.7.1.23), encoded by BN1242_RS04620. Rhea 18632; KEGG R00104; MetaNetX MNXR101882.
- Deamino-NAD+ + ATP + Ammonium -> AMP + H+ + NAD+ + Diphosphate in the cytosol. NAD synthase (nh3) (EC 6.3.1.5, 6.3.5.1), encoded by BN1242_RS10550. Rhea 21191; KEGG R00189; MetaNetX MNXR101897.
- Nicotinamide + H2O -> Nicotinate + Ammonium in the cytosol. nicotinamidase (EC 3.5.1.19), encoded by BN1242_RS12700. MetaNetX MNXR83458.
- 5,6-Dimethylbenzimidazole + Nicotinate D-ribonucleotide -> N1-(5-Phospho-alpha-D-ribosyl)-5,6-dimethylbenzimidazole + H+ + Nicotinate in the cytosol. Nicotinate-nucleotide dimethylbenzimidazole phosphoribosyltransferase (EC 2.4.2.21), no gene assigned. MetaNetX MNXR3837.
- N1-(5-Phospho-alpha-D-ribosyl)-5,6-dimethylbenzimidazole + H2O -> phosphate + N1-(alpha-D-ribosyl)-5,6-dimethylbenzimidazole in the cytosol. alpha-ribazole 5-phosphate phosphatase (EC 3.1.3.-), no gene assigned. MetaNetX MNXR4671.
- (R)-Pantothenate + ATP -> D-4-Phosphopantothenate + ADP + H+ in the cytosol. Pantothenate Kinase (EC 2.7.1.33), encoded by BN1242_RS01020. Rhea 16376; KEGG R03018; MetaNetX MNXR103050.
- N-((R)-4-Phosphopantothenoyl)-L-cysteine + H+ -> Pantetheine 4-phosphate + CO2 in the cytosol. Phosphopantothenoylcysteine Decarboxylase (EC 4.1.1.36), no gene assigned. Rhea 16796; KEGG R03269; MetaNetX MNXR103098.
- Riboflavin + ATP -> ADP + FMN + H+ in the cytosol. Riboflavin Kinase (EC 2.7.1.26), no gene assigned. KEGG R00549; MetaNetX MNXR103429.
- FMN + ATP + H+ -> FAD + Diphosphate in the cytosol. FMN Adenylyltransferase (EC 2.7.7.2), no gene assigned. Rhea 17240; KEGG R00161; MetaNetX MNXR95501.
- FMN + H+ + NADH -> Reduced FMN + NAD+ in the cytosol. FMN reductase (EC 1.5.1.29), encoded by BN1242_RS07770. MetaNetX MNXR69003.
- 2-Succinyl-5-enolpyruvyl-6-hydroxy-3-cyclohexene-1-carboxylate -> 2-Succinyl-6-hydroxy-2,4-cyclohexadiene-1-carboxylate + Pyruvate in the cytosol. 2-succinyl-6-hydroxy-2,4-cyclohexadiene-1-carboxylate synthase (EC 4.2.99.20), encoded by BN1242_RS09265. MetaNetX MNXR57288.
- Glyceraldehyde 3-phosphate + H+ + Pyruvate -> CO2 + 1-deoxy-D-xylulose 5-phosphate in the cytosol. 1-deoxy-D-xylulose 5-phosphate synthase (EC 4.1.3.37), encoded by BN1242_RS11465. MetaNetX MNXR55306.
- ATP + L-cysteine + 1-deoxy-D-xylulose 5-phosphate + L-tyrosine -> 4-Methyl-5-(2-phosphoethyl)-thiazole + 4-Hydroxy-benzyl alcohol + L-alanine + AMP + CO2 + H2O + H+ + Diphosphate in the cytosol. thiazole phosphate synthesis, encoded by unknown genes and (BN1242_RS09810 or BN1242_RS10680) and unknown genes. MetaNetX MNXR69971.
- o-Succinylbenzoate + ATP + CoA -> AMP + Diphosphate + O-Succinylbenzoyl-CoA in the cytosol. o-succinylbenzoate-CoA ligase (EC 6.2.1.26), encoded by BN1242_RS09275. MetaNetX MNXR4944.
- O-Succinylbenzoyl-CoA -> CoA + 1,4-Dihydroxy-2-naphthoate in the cytosol. naphthoate synthase (EC 4.1.3.36), encoded by BN1242_RS09270. MetaNetX MNXR3857.
- 1,4-Dihydroxy-2-naphthoate + all-trans-Octaprenyl diphosphate + H+ -> 2-Demethylmenaquinol 8 + CO2 + Diphosphate in the cytosol. 1,4-dihydroxy-2-naphthoate octaprenyltransferase (EC 2.5.1.74), no gene assigned. MetaNetX MNXR55224.
- 2-Demethylmenaquinol 8 + S-Adenosyl-L-methionine -> Menaquinol 8 + S-Adenosyl-L-homocysteine + H+ in the cytosol. S-adenosylmethione:2-demthylmenaquinole methyltransferase (menaquinone 8) (EC 2.1.1.163), no gene assigned. MetaNetX MNXR710.
- 5-Deoxyadenosine + H2O -> 5-deoxyribose + Adenine in the cytosol. 5-deoxyadenosine nuclosidase, no gene assigned.
- Coproporphyrinogen III + 2 H+ + O2 -> Protoporphyrinogen IX + 2 CO2 + 2 H2O in the cytosol. Coproporphyrinogen Oxidase (O2 Required) (EC 1.3.3.3), encoded by BN1242_RS10885. Rhea 18260; KEGG R03220; MetaNetX MNXR96880.
- 2 S-Adenosyl-L-methionine + Coproporphyrinogen III -> 2 L-methionine + 2 CO2 + 2 5-Deoxyadenosine + Protoporphyrinogen IX in the cytosol. Oxygen Independent coproporphyrinogen-III oxidase (EC 1.3.99.22), no gene assigned. MetaNetX MNXR1273.
- L-Glutamate 1-semialdehyde <-> 5-Amino-4-oxopentanoate in the cytosol. glutamate-1-semialdehyde aminotransferase (EC 5.4.3.8), encoded by BN1242_RS10370. MetaNetX MNXR2422.
- 2 5-Amino-4-oxopentanoate -> 2 H2O + H+ + Porphobilinogen in the cytosol. Porphobilinogen Synthase (EC 4.2.1.24), encoded by BN1242_RS10365. Rhea 24067; KEGG R00036; MetaNetX MNXR103095.
- 4 Porphobilinogen + H2O -> Hydroxymethylbilane + 4 Ammonium in the cytosol. Hydroxymethylbilane Synthase (EC 2.5.1.61, 4.3.1.8), encoded by BN1242_RS10355. Rhea 13188; KEGG R00084; MetaNetX MNXR100658.
- Hydroxymethylbilane -> H2O + Uroporphyrinogen III in the cytosol. Uroporphyrinogen-Iii Synthase (EC 4.2.1.75), no gene assigned. KEGG R03165; MetaNetX MNXR105139.
- Uroporphyrinogen III + 2 S-Adenosyl-L-methionine -> 2 S-Adenosyl-L-homocysteine + dihydrosirohydrochlorin + H+ in the cytosol. uroporphyrinogen methyltransferase (EC 2.1.1.107), no gene assigned. MetaNetX MNXR5286.
- dihydrosirohydrochlorin + NAD+ -> sirohydrochlorin + H+ + NADH in the cytosol. sirohydrochlorin dehydrogenase (NAD) (EC 1.3.1.76, 2.1.1.107), no gene assigned. MetaNetX MNXR69898.
- Fe2+ + sirohydrochlorin -> Siroheme + 3 H+ in the cytosol. sirohydrochlorin ferrochelatase (EC 2.1.1.107, 1.3.1.76, 4.99.1.4), no gene assigned. MetaNetX MNXR69900.
- 4 H+ + Uroporphyrinogen III -> 4 CO2 + Coproporphyrinogen III in the cytosol. Uroporphyrinogen Decarboxylase (Uroporphyrinogen Iii) (EC 4.1.1.37), encoded by BN1242_RS04940. KEGG R03197; MetaNetX MNXR105140.
- L-Glutamyl-tRNA(Glu) + H+ + NADPH -> tRNA (Glu) + L-Glutamate 1-semialdehyde + NADP+ in the cytosol. glutamyl-tRNA reductase (EC 1.2.1.70), encoded by BN1242_RS10345. MetaNetX MNXR48203.
- ATP + L-glutamate + tRNA (Glu) -> AMP + L-Glutamyl-tRNA(Glu) + Diphosphate in the cytosol. Glutamyl-tRNA synthetase (EC 6.1.1.17), encoded by BN1242_RS00055. MetaNetX MNXR48752.

Genes: BN1242_RS02505, BN1242_RS12425, BN1242_RS05765, BN1242_RS00900, BN1242_RS10885, BN1242_RS12390, BN1242_RS10395, BN1242_RS11455, BN1242_RS11055, BN1242_RS10020, BN1242_RS11465, BN1242_RS08615, BN1242_RS10025, BN1242_RS07770, BN1242_RS10370, BN1242_RS10345, BN1242_RS00055, BN1242_RS12010, BN1242_RS10630, BN1242_RS00645, BN1242_RS04625, BN1242_RS06680, BN1242_RS10355, BN1242_RS06530, BN1242_RS09255, BN1242_RS01670, BN1242_RS11100, BN1242_RS00050, BN1242_RS04130, BN1242_RS00045, BN1242_RS04620, BN1242_RS10550, BN1242_RS12700, BN1242_RS09270, BN1242_RS01020, BN1242_RS10365, BN1242_RS09265, BN1242_RS09275, BN1242_RS09810, BN1242_RS10680, BN1242_RS04940